Cardiolipin Biosynthesis CL(18:1(9Z)/18:2(9Z,12Z)/20:4(5Z,8Z,11Z,14Z)/22:5(4Z,7Z,10Z,13Z,16Z)) (SMP0214897)

Organism: Homo sapiens
Category: Metabolite Pathway / Metabolic

Summary
Cardiolipin (CL) is an important component of the inner mitochondrial membrane where it constitutes about 20% of the total lipid composition. It is essential for the optimal function of numerous enzymes that are involved in mitochondrial energy metabolism (Wikipedia). Cardiolipin biosynthesis occurs mainly in the mitochondria, but there also exists an alternative synthesis route for CDP-diacylglycerol that takes place in the endoplasmic reticulum. This second route may supplement this pathway. All membrane-localized enzymes are coloured dark green in the image. First, dihydroxyacetone phosphate (or glycerone phosphate) from glycolysis is used by the cytosolic enzyme glycerol-3-phosphate dehydrogenase [NAD(+)] to synthesize sn-glycerol 3-phosphate. Second, the mitochondrial outer membrane enzyme glycerol-3-phosphate acyltransferase esterifies an acyl-group to the sn-1 position of sn-glycerol 3-phosphate to form 1-acyl-sn-glycerol 3-phosphate (lysophosphatidic acid or LPA). Third, the enzyme 1-acyl-sn-glycerol-3-phosphate acyltransferase converts LPA into phosphatidic acid (PA or 1,2-diacyl-sn-glycerol 3-phosphate) by esterifying an acyl-group to the sn-2 position of the glycerol backbone. PA is then transferred to the inner mitochondrial membrane to continue cardiolipin synthesis. Fourth, magnesium-dependent phosphatidate cytidylyltransferase catalyzes the conversion of PA into CDP-diacylglycerol. Fifth, CDP-diacylglycerol--glycerol-3-phosphate 3-phosphatidyltransferase synthesizes phosphatidylglycerophosphate (PGP). Sixth, phosphatidylglycerophosphatase and protein-tyrosine phosphatase dephosphorylates PGP to form phosphatidylglycerol (PG). Last, cardiolipin synthase catalyzes the synthesis of cardiolipin by transferring a phosphatidyl group from a second CDP-diacylglycerol to PG. It requires a divalent metal cation cofactor.

Reactions among these elements
1. Dihydroxyacetone phosphate + NADH => Glycerol 3-phosphate + NAD; enzyme: Glycerol-3-phosphate dehydrogenase [NAD(+)], cytoplasmic (GPD1)
2. Oleoyl-CoA + Glycerol 3-phosphate => Coenzyme A + LysoPA(18:1(9Z)/0:0); enzyme: Glycerol-3-phosphate acyltransferase (GPAM), glycerol-3-phosphate acyltransferase
3. LysoPA(18:1(9Z)/0:0) + Linoleoyl-CoA => PA(18:1(9Z)/18:2(9Z,12Z)) + Coenzyme A; enzyme: 1-Acyl-sn-glycerol-3-phosphate acyltransferase epsilon (AGPAT5)
4. Cytidine triphosphate + PA(18:1(9Z)/18:2(9Z,12Z)) => Pyrophosphate + CDP-DG(18:1(9Z)/18:2(9Z,12Z)); enzyme: Phosphatidate cytidylyltransferase 2 (CDS2)
5. CDP-DG(18:1(9Z)/18:2(9Z,12Z)) + Glycerol 3-phosphate => PGP(18:1(9Z)/18:2(9Z,12Z)) + Cytidine monophosphate; enzyme: CDP-diacylglycerol--glycerol-3-phosphate 3-phosphatidyltransferase, mitochondrial (PGS1)

Proteins
Glycerol-3-phosphate dehydrogenase [NAD(+)], cytoplasmic (GPD1, P21695); 1-Acyl-sn-glycerol-3-phosphate acyltransferase epsilon (AGPAT5, Q9NUQ2); Phosphatidate cytidylyltransferase 2 (CDS2, O95674); CDP-diacylglycerol--glycerol-3-phosphate 3-phosphatidyltransferase, mitochondrial (PGS1, Q32NB8); Phosphatidylglycerophosphatase and protein-tyrosine phosphatase 1 (PTPMT1, Q8WUK0); Cardiolipin synthase (CRLS1, Q9UJA2); Glycerol-3-phosphate acyltransferase

Genes in the diagram
GPAM

Metabolites
CDP-DG(18:1(9Z)/18:2(9Z,12Z)); CDP-DG(20:4(5Z,8Z,11Z,14Z)/22:5(4Z,7Z,10Z,13Z,16Z)); Coenzyme A; Cytidine monophosphate; Cytidine triphosphate; Dihydroxyacetone phosphate; Glycerol 3-phosphate; Hydrogen Ion; Linoleoyl-CoA; LysoPA(18:1(9Z)/0:0); NAD; NADH; Oleoyl-CoA; PA(18:1(9Z)/18:2(9Z,12Z)); PG(16:0/16:0); PGP(18:1(9Z)/18:2(9Z,12Z)); Phosphate; Pyrophosphate; Water

References
PMID 16678169, PMID 21173190, PMID 22409430, PMID 16460752, PMID 24549054, PMID 7772607, PMID 14702039, PMID 17974005